A KEGG organism pathway
Organism: Bacillus cabrialesii (Prokaryotes > Bacteria > Bacilli > Bacillus)
Derived from the reference map by orthology, which does not show that the pathway is active here.

Reaction sequence 1
(1) Acetyl-[acyl-carrier protein] + Malonyl-[acyl-carrier protein] => Acetoacetyl-[acp]. Acetyl-[acyl-carrier protein] + Malonyl-[acyl-carrier protein] <=> Acetoacetyl-[acp] + CO2 + Acyl-carrier protein (R04355, EC 2.3.1.179). Catalysed by 3-oxoacyl-[acyl-carrier-protein] synthase II: fabF (EFK13_06340).
(2) Acetoacetyl-[acp] => (3R)-3-Hydroxybutanoyl-[acyl-carrier protein]. (3R)-3-Hydroxybutanoyl-[acyl-carrier protein] + NADP+ <=> Acetoacetyl-[acp] + NADPH + H+ (R04533, EC 1.1.1.100). Catalysed by 3-oxoacyl-[acyl-carrier protein] reductase: fabG (EFK13_08780), EFK13_09260, EFK13_14970, EFK13_16880.
(3) (3R)-3-Hydroxybutanoyl-[acyl-carrier protein] => But-2-enoyl-[acyl-carrier protein]. (3R)-3-Hydroxybutanoyl-[acyl-carrier protein] <=> But-2-enoyl-[acyl-carrier protein] + H2O (R04428, EC 4.2.1.59). Catalysed by 3-hydroxyacyl-[acyl-carrier-protein] dehydratase: fabZ (EFK13_18685).
(4) But-2-enoyl-[acyl-carrier protein] => Butyryl-[acp]. Butyryl-[acp] + NAD+ <=> But-2-enoyl-[acyl-carrier protein] + NADH + H+ (R04429, EC 1.3.1.9). Catalysed by enoyl-[acyl-carrier protein] reductase I: fabI (EFK13_06540). Alternatively: Butyryl-[acp] + NADP+ <=> But-2-enoyl-[acyl-carrier protein] + NADPH + H+ (R04430, EC 1.3.1.10, 1.3.1.104). Catalysed by enoyl-[acyl-carrier protein] reductase I: fabI; enoyl-[acyl-carrier protein] reductase III: fabL (EFK13_04855).
(5) Butyryl-[acp] + Malonyl-[acyl-carrier protein] => 3-Oxohexanoyl-[acp]. Butyryl-[acp] + Malonyl-[acyl-carrier protein] <=> 3-Oxohexanoyl-[acp] + CO2 + Acyl-carrier protein (R04952, EC 2.3.1.179). Catalysed by 3-oxoacyl-[acyl-carrier-protein] synthase II: fabF.
(6) 3-Oxohexanoyl-[acp] => (3R)-3-Hydroxyhexanoyl-[acyl-carrier protein]. (3R)-3-Hydroxyhexanoyl-[acyl-carrier protein] + NADP+ <=> 3-Oxohexanoyl-[acp] + NADPH + H+ (R04953, EC 1.1.1.100). Catalysed by 3-oxoacyl-[acyl-carrier protein] reductase: fabG, EFK13_09260, EFK13_14970, EFK13_16880.
(7) (3R)-3-Hydroxyhexanoyl-[acyl-carrier protein] => trans-Hex-2-enoyl-[acp]. (3R)-3-Hydroxyhexanoyl-[acyl-carrier protein] <=> trans-Hex-2-enoyl-[acp] + H2O (R04954, EC 4.2.1.59). Catalysed by 3-hydroxyacyl-[acyl-carrier-protein] dehydratase: fabZ.
(8) trans-Hex-2-enoyl-[acp] => Hexanoyl-[acp]. Hexanoyl-[acp] + NAD+ <=> trans-Hex-2-enoyl-[acp] + NADH + H+ (R04955, EC 1.3.1.9). Catalysed by enoyl-[acyl-carrier protein] reductase I: fabI. Alternatively: Hexanoyl-[acp] + NADP+ <=> trans-Hex-2-enoyl-[acp] + NADPH + H+ (R04956, EC 1.3.1.10, 1.3.1.104). Catalysed by enoyl-[acyl-carrier protein] reductase I: fabI; enoyl-[acyl-carrier protein] reductase III: fabL.
(9) Hexanoyl-[acp] + Malonyl-[acyl-carrier protein] => 3-Oxooctanoyl-[acp]. Hexanoyl-[acp] + Malonyl-[acyl-carrier protein] <=> 3-Oxooctanoyl-[acp] + CO2 + Acyl-carrier protein (R04957, EC 2.3.1.179). Catalysed by 3-oxoacyl-[acyl-carrier-protein] synthase II: fabF.
(10) 3-Oxooctanoyl-[acp] => (3R)-3-Hydroxyoctanoyl-[acyl-carrier protein]. (3R)-3-Hydroxyoctanoyl-[acyl-carrier protein] + NADP+ <=> 3-Oxooctanoyl-[acp] + NADPH + H+ (R04536, EC 1.1.1.100). Catalysed by 3-oxoacyl-[acyl-carrier protein] reductase: fabG, EFK13_09260, EFK13_14970, EFK13_16880.
(11) (3R)-3-Hydroxyoctanoyl-[acyl-carrier protein] => trans-Oct-2-enoyl-[acp]. (3R)-3-Hydroxyoctanoyl-[acyl-carrier protein] <=> trans-Oct-2-enoyl-[acp] + H2O (R04537, EC 4.2.1.59). Catalysed by 3-hydroxyacyl-[acyl-carrier-protein] dehydratase: fabZ.
(12) trans-Oct-2-enoyl-[acp] => Octanoyl-[acp]. Octanoyl-[acp] + NAD+ <=> trans-Oct-2-enoyl-[acp] + NADH + H+ (R04958, EC 1.3.1.9). Catalysed by enoyl-[acyl-carrier protein] reductase I: fabI. Alternatively: Octanoyl-[acp] + NADP+ <=> trans-Oct-2-enoyl-[acp] + NADPH + H+ (R04959, EC 1.3.1.10, 1.3.1.104). Catalysed by enoyl-[acyl-carrier protein] reductase I: fabI; enoyl-[acyl-carrier protein] reductase III: fabL.
(13) Octanoyl-[acp] + Malonyl-[acyl-carrier protein] => 3-Oxodecanoyl-[acp]. Octanoyl-[acp] + Malonyl-[acyl-carrier protein] <=> 3-Oxodecanoyl-[acp] + CO2 + Acyl-carrier protein (R04960, EC 2.3.1.179). Catalysed by 3-oxoacyl-[acyl-carrier-protein] synthase II: fabF.
(14) 3-Oxodecanoyl-[acp] => (3R)-3-Hydroxydecanoyl-[acyl-carrier protein]. (3R)-3-Hydroxydecanoyl-[acyl-carrier protein] + NADP+ <=> 3-Oxodecanoyl-[acp] + NADPH (R04534, EC 1.1.1.100). Catalysed by 3-oxoacyl-[acyl-carrier protein] reductase: fabG, EFK13_09260, EFK13_14970, EFK13_16880.
(15) (3R)-3-Hydroxydecanoyl-[acyl-carrier protein] => trans-Dec-2-enoyl-[acp]. (3R)-3-Hydroxydecanoyl-[acyl-carrier protein] <=> trans-Dec-2-enoyl-[acp] + H2O (R04535, EC 4.2.1.59). Catalysed by 3-hydroxyacyl-[acyl-carrier-protein] dehydratase: fabZ.
(16) trans-Dec-2-enoyl-[acp] => Decanoyl-[acp]. Decanoyl-[acp] + NAD+ <=> trans-Dec-2-enoyl-[acp] + NADH + H+ (R04961, EC 1.3.1.9). Catalysed by enoyl-[acyl-carrier protein] reductase I: fabI. Alternatively: Decanoyl-[acp] + NADP+ <=> trans-Dec-2-enoyl-[acp] + NADPH + H+ (R04962, EC 1.3.1.10, 1.3.1.104). Catalysed by enoyl-[acyl-carrier protein] reductase I: fabI; enoyl-[acyl-carrier protein] reductase III: fabL.
(17) Decanoyl-[acp] + Malonyl-[acyl-carrier protein] => 3-Oxododecanoyl-[acp]. Decanoyl-[acp] + Malonyl-[acyl-carrier protein] <=> 3-Oxododecanoyl-[acp] + CO2 + Acyl-carrier protein (R04963, EC 2.3.1.179). Catalysed by 3-oxoacyl-[acyl-carrier-protein] synthase II: fabF.
(18) 3-Oxododecanoyl-[acp] => (3R)-3-Hydroxydodecanoyl-[acyl-carrier protein]. (3R)-3-Hydroxydodecanoyl-[acyl-carrier protein] + NADP+ <=> 3-Oxododecanoyl-[acp] + NADPH + H+ (R04964, EC 1.1.1.100). Catalysed by 3-oxoacyl-[acyl-carrier protein] reductase: fabG, EFK13_09260, EFK13_14970, EFK13_16880.
(19) (3R)-3-Hydroxydodecanoyl-[acyl-carrier protein] => trans-Dodec-2-enoyl-[acp]. (3R)-3-Hydroxydodecanoyl-[acyl-carrier protein] <=> trans-Dodec-2-enoyl-[acp] + H2O (R04965, EC 4.2.1.59). Catalysed by 3-hydroxyacyl-[acyl-carrier-protein] dehydratase: fabZ.
(20) trans-Dodec-2-enoyl-[acp] => Dodecanoyl-[acyl-carrier protein]. Dodecanoyl-[acyl-carrier protein] + NAD+ <=> trans-Dodec-2-enoyl-[acp] + NADH + H+ (R04724, EC 1.3.1.9). Catalysed by enoyl-[acyl-carrier protein] reductase I: fabI. Alternatively: Dodecanoyl-[acyl-carrier protein] + NADP+ <=> trans-Dodec-2-enoyl-[acp] + NADPH + H+ (R04725, EC 1.3.1.10, 1.3.1.104). Catalysed by enoyl-[acyl-carrier protein] reductase I: fabI; enoyl-[acyl-carrier protein] reductase III: fabL.
(21) Dodecanoyl-[acyl-carrier protein] + Malonyl-[acyl-carrier protein] => 3-Oxotetradecanoyl-[acp]. Dodecanoyl-[acyl-carrier protein] + Malonyl-[acyl-carrier protein] <=> 3-Oxotetradecanoyl-[acp] + CO2 + Acyl-carrier protein (R04726, EC 2.3.1.179). Catalysed by 3-oxoacyl-[acyl-carrier-protein] synthase II: fabF.
(22) 3-Oxotetradecanoyl-[acp] => (3R)-3-Hydroxytetradecanoyl-[acyl-carrier protein]. (3R)-3-Hydroxytetradecanoyl-[acyl-carrier protein] + NADP+ <=> 3-Oxotetradecanoyl-[acp] + NADPH + H+ (R04566, EC 1.1.1.100). Catalysed by 3-oxoacyl-[acyl-carrier protein] reductase: fabG, EFK13_09260, EFK13_14970, EFK13_16880.
(23) (3R)-3-Hydroxytetradecanoyl-[acyl-carrier protein] => trans-Tetradec-2-enoyl-[acp]. (3R)-3-Hydroxytetradecanoyl-[acyl-carrier protein] <=> trans-Tetradec-2-enoyl-[acp] + H2O (R04568, EC 4.2.1.59). Catalysed by 3-hydroxyacyl-[acyl-carrier-protein] dehydratase: fabZ.
(24) trans-Tetradec-2-enoyl-[acp] => Tetradecanoyl-[acp]. Tetradecanoyl-[acp] + NAD+ <=> trans-Tetradec-2-enoyl-[acp] + NADH + H+ (R04966, EC 1.3.1.9). Catalysed by enoyl-[acyl-carrier protein] reductase I: fabI. Alternatively: Tetradecanoyl-[acp] + NADP+ <=> trans-Tetradec-2-enoyl-[acp] + NADPH + H+ (R04967, EC 1.3.1.10, 1.3.1.104). Catalysed by enoyl-[acyl-carrier protein] reductase I: fabI; enoyl-[acyl-carrier protein] reductase III: fabL.
(25) Tetradecanoyl-[acp] + Malonyl-[acyl-carrier protein] => 3-Oxohexadecanoyl-[acp]. Tetradecanoyl-[acp] + Malonyl-[acyl-carrier protein] <=> 3-Oxohexadecanoyl-[acp] + CO2 + Acyl-carrier protein (R04968, EC 2.3.1.179). Catalysed by 3-oxoacyl-[acyl-carrier-protein] synthase II: fabF.
(26) 3-Oxohexadecanoyl-[acp] => (3R)-3-Hydroxypalmitoyl-[acyl-carrier protein]. (3R)-3-Hydroxypalmitoyl-[acyl-carrier protein] + NADP+ <=> 3-Oxohexadecanoyl-[acp] + NADPH + H+ (R04543, EC 1.1.1.100). Catalysed by 3-oxoacyl-[acyl-carrier protein] reductase: fabG, EFK13_09260, EFK13_14970, EFK13_16880.
(27) (3R)-3-Hydroxypalmitoyl-[acyl-carrier protein] => trans-Hexadec-2-enoyl-[acp]. (3R)-3-Hydroxypalmitoyl-[acyl-carrier protein] <=> trans-Hexadec-2-enoyl-[acp] + H2O (R04544, EC 4.2.1.59). Catalysed by 3-hydroxyacyl-[acyl-carrier-protein] dehydratase: fabZ.
(28) trans-Hexadec-2-enoyl-[acp] => Hexadecanoyl-[acp]. Hexadecanoyl-[acp] + NAD+ <=> trans-Hexadec-2-enoyl-[acp] + NADH + H+ (R04969, EC 1.3.1.9). Catalysed by enoyl-[acyl-carrier protein] reductase I: fabI. Alternatively: Hexadecanoyl-[acp] + NADP+ <=> trans-Hexadec-2-enoyl-[acp] + NADPH + H+ (R04970, EC 1.3.1.10, 1.3.1.104). Catalysed by enoyl-[acyl-carrier protein] reductase I: fabI; enoyl-[acyl-carrier protein] reductase III: fabL.

Reaction sequence 2 (genes listed for only part of it)
(1) Acetyl-CoA => Malonyl-CoA. ATP + Acetyl-CoA + HCO3- <=> ADP + Orthophosphate + Malonyl-CoA (R00742, EC 6.4.1.2). Catalysed by acetyl-CoA carboxylase, biotin carboxylase subunit: EFK13_10075, accC (EFK13_12375); acetyl-CoA carboxylase carboxyl transferase subunit alpha: accA (EFK13_14850); acetyl-CoA carboxylase carboxyl transferase subunit beta: accD (EFK13_14855); acetyl-CoA carboxylase biotin carboxyl carrier protein: EFK13_10070, accB (EFK13_12380).
(2) Malonyl-CoA => Malonyl-[acyl-carrier protein]. Malonyl-CoA + Acyl-carrier protein <=> CoA + Malonyl-[acyl-carrier protein] (R01626, EC 2.3.1.39). Catalysed by [acyl-carrier-protein] S-malonyltransferase: fabD (EFK13_08775).
(3) From the substrate of step 1: Acetyl-CoA => Acetyl-[acyl-carrier protein]. Reaction R01624. No gene is listed for this step.
(4) Acetyl-[acyl-carrier protein] + Malonyl-[acyl-carrier protein] => Acetoacetyl-[acp]. Reaction R04355 (fabF), as in step 1 of reaction sequence 1.
* Alternative to steps 3-4: Acetyl-CoA + Malonyl-[acyl-carrier protein] => Acetoacetyl-[acp]. Acetyl-CoA + Malonyl-[acyl-carrier protein] <=> Acetoacetyl-[acp] + CoA + CO2 (R10707, EC 2.3.1.180). Catalysed by 3-oxoacyl-[acyl-carrier-protein] synthase III: fabHB (EFK13_05755), fabH (EFK13_06335).

Reaction sequence 3 (genes listed for only part of it)
(1) Palmitoyl-CoA => trans-Hexadec-2-enoyl-CoA. Reaction R01279. No gene is listed for this step.
(2) trans-Hexadec-2-enoyl-CoA <=> (S)-3-Hydroxyhexadecanoyl-CoA. (S)-3-Hydroxyhexadecanoyl-CoA <=> trans-Hexadec-2-enoyl-CoA + H2O (R04738, EC 4.2.1.17). Catalysed by enoyl-CoA hydratase: EFK13_14500.
(3) (S)-3-Hydroxyhexadecanoyl-CoA <=> 3-Oxopalmitoyl-CoA. (S)-3-Hydroxyhexadecanoyl-CoA + NAD+ <=> 3-Oxopalmitoyl-CoA + NADH + H+ (R04737, EC 1.1.1.35). Catalysed by 3-hydroxyacyl-CoA dehydrogenase: EFK13_16840.
(4) 3-Oxopalmitoyl-CoA <=> Tetradecanoyl-CoA + Acetyl-CoA. Tetradecanoyl-CoA + Acetyl-CoA <=> CoA + 3-Oxopalmitoyl-CoA (R03991, EC 2.3.1.16). Catalysed by acetyl-CoA acyltransferase: EFK13_16835.
(5) Tetradecanoyl-CoA => trans-Tetradec-2-enoyl-CoA. Reaction R03990. No gene is listed for this step.
(6) trans-Tetradec-2-enoyl-CoA <=> (S)-3-Hydroxytetradecanoyl-CoA. (S)-3-Hydroxytetradecanoyl-CoA <=> trans-Tetradec-2-enoyl-CoA + H2O (R04740, EC 4.2.1.17). Catalysed by enoyl-CoA hydratase: EFK13_14500.
(7) (S)-3-Hydroxytetradecanoyl-CoA <=> 3-Oxotetradecanoyl-CoA. (S)-3-Hydroxytetradecanoyl-CoA + NAD+ <=> 3-Oxotetradecanoyl-CoA + NADH (R04739, EC 1.1.1.35). Catalysed by 3-hydroxyacyl-CoA dehydrogenase: EFK13_16840.
(8) 3-Oxotetradecanoyl-CoA <=> Lauroyl-CoA + Acetyl-CoA. Lauroyl-CoA + Acetyl-CoA <=> CoA + 3-Oxotetradecanoyl-CoA (R03858, EC 2.3.1.16). Catalysed by acetyl-CoA acyltransferase: EFK13_16835.
(9) Lauroyl-CoA => 2-trans-Dodecenoyl-CoA. Reaction R03857. No gene is listed for this step.
(10) 2-trans-Dodecenoyl-CoA <=> (S)-3-Hydroxydodecanoyl-CoA. (S)-3-Hydroxydodecanoyl-CoA <=> 2-trans-Dodecenoyl-CoA + H2O (R04170, EC 4.2.1.17). Catalysed by enoyl-CoA hydratase: EFK13_14500.
(11) (S)-3-Hydroxydodecanoyl-CoA <=> 3-Oxododecanoyl-CoA. (S)-3-Hydroxydodecanoyl-CoA + NAD+ <=> 3-Oxododecanoyl-CoA + NADH + H+ (R04741, EC 1.1.1.35). Catalysed by 3-hydroxyacyl-CoA dehydrogenase: EFK13_16840.
(12) 3-Oxododecanoyl-CoA <=> Decanoyl-CoA + Acetyl-CoA. Decanoyl-CoA + Acetyl-CoA <=> CoA + 3-Oxododecanoyl-CoA (R04742, EC 2.3.1.16). Catalysed by acetyl-CoA acyltransferase: EFK13_16835.
(13) Decanoyl-CoA => trans-Dec-2-enoyl-CoA. Reaction R04754. No gene is listed for this step.
(14) trans-Dec-2-enoyl-CoA <=> (S)-Hydroxydecanoyl-CoA. (S)-Hydroxydecanoyl-CoA <=> trans-Dec-2-enoyl-CoA + H2O (R04744, EC 4.2.1.17). Catalysed by enoyl-CoA hydratase: EFK13_14500.
(15) (S)-Hydroxydecanoyl-CoA <=> 3-Oxodecanoyl-CoA. (S)-Hydroxydecanoyl-CoA + NAD+ <=> 3-Oxodecanoyl-CoA + NADH + H+ (R04743, EC 1.1.1.35). Catalysed by 3-hydroxyacyl-CoA dehydrogenase: EFK13_16840.
(16) 3-Oxodecanoyl-CoA <=> Octanoyl-CoA + Acetyl-CoA. Octanoyl-CoA + Acetyl-CoA <=> CoA + 3-Oxodecanoyl-CoA (R03778, EC 2.3.1.16). Catalysed by acetyl-CoA acyltransferase: EFK13_16835.
(17) Octanoyl-CoA => trans-Oct-2-enoyl-CoA. Reaction R03777. No gene is listed for this step.
(18) trans-Oct-2-enoyl-CoA <=> (S)-3-Hydroxyoctanoyl-CoA. (S)-3-Hydroxyoctanoyl-CoA <=> trans-Oct-2-enoyl-CoA + H2O (R04746, EC 4.2.1.17). Catalysed by enoyl-CoA hydratase: EFK13_14500.
(19) (S)-3-Hydroxyoctanoyl-CoA <=> 3-Oxooctanoyl-CoA. (S)-3-Hydroxyoctanoyl-CoA + NAD+ <=> 3-Oxooctanoyl-CoA + NADH + H+ (R04745, EC 1.1.1.35). Catalysed by 3-hydroxyacyl-CoA dehydrogenase: EFK13_16840.
(20) 3-Oxooctanoyl-CoA <=> Hexanoyl-CoA + Acetyl-CoA. Hexanoyl-CoA + Acetyl-CoA <=> CoA + 3-Oxooctanoyl-CoA (R04747, EC 2.3.1.16). Catalysed by acetyl-CoA acyltransferase: EFK13_16835.
(21) Hexanoyl-CoA => trans-Hex-2-enoyl-CoA. Hexanoyl-CoA + FAD <=> trans-Hex-2-enoyl-CoA + FADH2 (R04751, EC 1.3.8.1). Catalysed by butyryl-CoA dehydrogenase: acdA (EFK13_19130).
(22) trans-Hex-2-enoyl-CoA <=> (S)-Hydroxyhexanoyl-CoA. Reaction R04749. No gene is listed for this step.
(23) (S)-Hydroxyhexanoyl-CoA <=> 3-Oxohexanoyl-CoA. (S)-Hydroxyhexanoyl-CoA + NAD+ <=> 3-Oxohexanoyl-CoA + NADH + H+ (R04748, EC 1.1.1.35). Catalysed by 3-hydroxyacyl-CoA dehydrogenase: EFK13_16840.
(24) 3-Oxohexanoyl-CoA <=> Butanoyl-CoA + Acetyl-CoA. Acetyl-CoA + Butanoyl-CoA <=> CoA + 3-Oxohexanoyl-CoA (R01177, EC 2.3.1.16, 2.3.1.9). Catalysed by acetyl-CoA C-acetyltransferase: EFK13_05845, EFK13_12280; acetyl-CoA acyltransferase: EFK13_16835.
(25) Butanoyl-CoA <=> Crotonoyl-CoA. Butanoyl-CoA + FAD <=> FADH2 + Crotonoyl-CoA (R01175, EC 1.3.8.1). Catalysed by butyryl-CoA dehydrogenase: acdA.
(26) Crotonoyl-CoA <=> (S)-3-Hydroxybutanoyl-CoA. (S)-3-Hydroxybutanoyl-CoA <=> Crotonoyl-CoA + H2O (R03026, EC 4.2.1.17). Catalysed by enoyl-CoA hydratase: EFK13_14500.
(27) (S)-3-Hydroxybutanoyl-CoA <=> Acetoacetyl-CoA. (S)-3-Hydroxybutanoyl-CoA + NAD+ <=> Acetoacetyl-CoA + NADH + H+ (R01975, EC 1.1.1.35). Catalysed by 3-hydroxyacyl-CoA dehydrogenase: EFK13_16840.
(28) Acetoacetyl-CoA <=> Acetyl-CoA. 2 Acetyl-CoA <=> CoA + Acetoacetyl-CoA (R00238, EC 2.3.1.16, 2.3.1.9). Catalysed by acetyl-CoA C-acetyltransferase: EFK13_05845, EFK13_12280; acetyl-CoA acyltransferase: EFK13_16835.

Further reactions
* Hexadecanoic acid => Palmitoyl-CoA. ATP + Hexadecanoic acid + CoA <=> AMP + Palmitoyl-CoA + Diphosphate (R01280, EC 6.2.1.3). Catalysed by long-chain-fatty-acid---CoA ligase: lcfB (EFK13_05805), lcfA (EFK13_14510).
* Hexadecanoyl-[acp] => 3-Oxostearoyl-[acp]. Hexadecanoyl-[acp] + Malonyl-[acyl-carrier protein] <=> 3-Oxostearoyl-[acp] + Acyl-carrier protein + CO2 (R07762, EC 2.3.1.179). Catalysed by 3-oxoacyl-[acyl-carrier-protein] synthase II: fabF.
* 3-Oxostearoyl-[acp] => (3R)-3-Hydroxyoctadecanoyl-[acyl-carrier protein]. 3-Oxostearoyl-[acp] + NADPH + H+ <=> (3R)-3-Hydroxyoctadecanoyl-[acyl-carrier protein] + NADP+ (R07763, EC 1.1.1.100). Catalysed by 3-oxoacyl-[acyl-carrier protein] reductase: fabG, EFK13_09260, EFK13_14970, EFK13_16880.
* (3R)-3-Hydroxyoctadecanoyl-[acyl-carrier protein] => (2E)-Octadecenoyl-[acp]. (3R)-3-Hydroxyoctadecanoyl-[acyl-carrier protein] <=> (2E)-Octadecenoyl-[acp] + H2O (R07764, EC 2.3.1.-, 4.2.1.-). Catalysed by 3-hydroxyacyl-[acyl-carrier-protein] dehydratase: fabZ.
* (2E)-Octadecenoyl-[acp] => Octadecanoyl-[acyl-carrier protein]. (2E)-Octadecenoyl-[acp] + NADH + H+ <=> Octadecanoyl-[acyl-carrier protein] + NAD+ (R07765, EC 1.3.1.9). Catalysed by enoyl-[acyl-carrier protein] reductase I: fabI.

Name of this pathway: Fatty acid metabolism - Bacillus cabrialesii
KEGG pathway bcab01212
Class: Pathway map

Modules complete in this genome
* beta-Oxidation, acyl-CoA synthesis (M00086)
* Fatty acid biosynthesis, initiation (M00082)
* Fatty acid biosynthesis, elongation (M00083)
